iCN718 strain model 470.3351: Valine, leucine and isoleucine degradation
Organism: Acinetobacter baumannii strain 470.3351
14 reactions and 27 genes.

- (S)-3-Methyl-2-oxopentanoate + L-Glutamate <=> 2-Oxoglutarate + L-Isoleucine in the cytosol. Branched-chain-amino-acid transaminase, encoded by ABAYE0577.
- Butanoyl-CoA + FAD <=> 3-Methylbut-2-enoyl-CoA + FADH2 in the cytosol. ACCDH, encoded by (ABAYE0476 or ABAYE2013) or ABAYE2288.
- 3-Hydroxyisovaleryl-CoA <=> 3-Methylbut-2-enoyl-CoA + H2O in the cytosol. HVE, no gene assigned.
- 3-Methylbut-2-enoyl-CoA + ATP C10H12N5O13P3 + Bicarbonate => 3-Methylglutaconyl-CoA + ADP C10H12N5O10P2 + Phosphate in the cytosol. MCTC_1, encoded by ABAYE3079.
- H+ + (S)-Methylmalonate semialdehyde + NADH <=> S-3-hydroxyisobutyrate + NAD+ in the cytosol. HACDH, encoded by ABAYE1411 or ABAYE2460 or ABAYE3470.
- S-3-hydroxyisobutyrate + NAD+ => H+ + Malonate semialdehyde + NADH in the cytosol. HIBUTD, encoded by ABAYE3767.
- (S)-Methylmalonate semialdehyde + NAD+ => CO2 + Methylmalonate + NADH in the cytosol. MADH, encoded by ABAYE1028 or ABAYE1460 or ABAYE2333 or ABAYE2837.
- FAD + Isobutyryl-CoA <=> 2-Methylprop-2-enoyl-CoA + FADH2 in the cytosol. R02661, encoded by ABAYE0476 or ABAYE2013.
- 2-Methylprop-2-enoyl-CoA + H2O => (S)-3-Hydroxyisobutyryl-CoA in the cytosol. 3-hydroxyacyl-CoA dehydratase (3-hydroxyisobutyryl-CoA) (mitochondria) (EC 4.2.1.17), encoded by ABAYE0482 or ABAYE0915 or ABAYE2065 or ABAYE2290 or ABAYE2304 or ABAYE2311 or ABAYE2369 or ABAYE2370 or ABAYE2852 or ABAYE3186 or ABAYE3763 or ABAYE3764.
- 2-Methylbutanoyl-CoA + FAD <=> Trans-2-Methylbut-2-enoyl-CoA + FADH2 in the cytosol. 2-oxoisovalerate dehydrogenase (acylating; 3-methyl-2-oxopentanoate) (EC 1.3.99.3), encoded by ABAYE0476 or ABAYE2013.
- Trans-2-Methylbut-2-enoyl-CoA + H2O => (S)-3-Hydroxy-2-methylbutyryl-CoA in the cytosol. 2 Methylprop 2 enoyl CoA  2 Methylbut 2 enoyl CoA (EC 4.2.1.17), encoded by ABAYE0482 or ABAYE0915 or ABAYE2065 or ABAYE2290 or ABAYE2304 or ABAYE2311 or ABAYE2369 or ABAYE2370 or ABAYE2852 or ABAYE3186 or ABAYE3763 or ABAYE3764.
- (S)-3-Hydroxy-2-methylbutyryl-CoA + NAD+ <=> 2-Methyl-3-acetoacetyl-CoA + H+ + NADH in the cytosol. 3 hydroxyacyl CoA dehydrogenase  2 Methylacetoacetyl CoA (EC 1.1.1.178, 1.1.1.35), encoded by ABAYE1411 or ABAYE2460 or ABAYE3470.
- 2-Methyl-3-acetoacetyl-CoA + CoA => Acetyl-CoA + Propanoyl-CoA in the cytosol. 2-Methylacetyl-CoA thiolase (EC 2.3.1.16, 2.3.1.9), encoded by ABAYE3471.
- L-Alanine + (S)-Methylmalonate semialdehyde <=> L-3-Aminoisobutanoate + Pyruvate in the cytosol. OOAP, encoded by ABAYE1295.

Genes: ABAYE0482, ABAYE0915, ABAYE2065, ABAYE2290, ABAYE2304, ABAYE2311, ABAYE2369, ABAYE2370, ABAYE2852, ABAYE3186, ABAYE3763, ABAYE3764, ABAYE1411, ABAYE2460, ABAYE3470, ABAYE0577, ABAYE3767, ABAYE0476, ABAYE2013, ABAYE2288, ABAYE1028, ABAYE1460, ABAYE2333, ABAYE2837, ABAYE3471, ABAYE1295, ABAYE3079